One subsystem of I49 (AGStecher/OMM12-Resource), a genome-scale metabolic model of Limosilactobacillus reuteri: 7 reactions and 1 gene.

1. L-Cysteine hydrogen-sulfide-lyase (deaminating; pyruvate-forming), EC 4.4.1.1, 4.2.1.15
   H2O + L-Cysteine → H+ + Pyruvate + NH3 + H2S  (cytosol)
   Genes: QQR15313_1
   KEGG R00782; MetaNetX MNXR96994

2. L-Cystine L-Cysteine-lyase (deaminating), EC 4.4.1.1, 4.2.1.15
   H2O + L-Cystine ⇌ Pyruvate + NH3 + Thiocysteine  (cytosol)
   Genes: QQR15313_1
   KEGG R02408; MetaNetX MNXR96943

3. Cystathionine L-homocysteine-lyase (deaminating), EC 4.4.1.13, 4.4.1.6, 4.4.1.8
   H2O + Cystathionine → Pyruvate + NH3 + Homocysteine  (cytosol)
   Genes: QQR15313_1

4. Selenocystathionine L-homocysteine-lyase (deaminating), EC 4.4.1.13, 4.4.1.6, 4.4.1.8
   H2O + Selenocystathionine → Pyruvate + NH3 + Selenohomocysteine  (cytosol)
   Genes: QQR15313_1
   KEGG R04941; MetaNetX MNXR104316

5. S-Alkyl-L-cysteine alkylthiol-lyase (deaminating), EC 4.4.1.13, 4.4.1.6, 4.4.1.8
   H2O + H+ + S-Alkyl-L-cysteine → Pyruvate + NH3 + Alkyl thiol  (cytosol)
   Genes: QQR15313_1
   KEGG R02953; MetaNetX MNXR107849

6. RS-CH2-CH(NH3+)COO- thiol-lyase (deaminating), EC 4.4.1.13, 4.4.1.6, 4.4.1.8
   H2O + H+ + S-Aryl-L-cysteine → Pyruvate + NH3 + RSH  (cytosol)
   Genes: QQR15313_1
   KEGG R03528; MetaNetX MNXR108231

7. L-cystathionine L-homocysteine-lyase (deaminating; pyruvate-forming), EC 4.4.1.13, 4.4.1.6, 4.4.1.8
   H2O + (2R)-2-azaniumyl-4-{[(2R)-2-azaniumyl-2-carboxylatoethyl]sulfanyl}butanoate → Pyruvate + NH3 + Homocysteine  (cytosol)
   Genes: QQR15313_1

Subsystem: glucosinolate biosynthesis from phenylalanine